AAA278O22 (joshamilton/Hamilton_acI_2017): Fatty acid biosynthesis
Organism: an organism or community that the file does not name
24 reactions and 7 genes.
The model file names no subsystems; reactions are grouped by the subsystem or pathway that their identifiers have in BiGG, VMH, KEGG or MetaCyc, so a group may be only a fragment of its pathway.

1. Hexadecanoyl-[acyl-carrier protein]:malonyl-CoA, EC 1.3.1.9, 2.3.1.86
   (2E)-Hexadecenoyl-[acp] => hexadecanoyl-acp  (cytosol)
   Genes: AAA278O22_CDS_1970

2. hexadecanoyl-ACP:[acyl-carrier-protein] transferase
   hexadecanoyl-acp <=> Palmitoyl-CoA + ACP  (cytosol)
   Genes: AAA278O22_CDS_1823

3. malonyl-ACP:[acyl-carrier-protein] transferase, EC 2.3.1.39, 2.3.1.85, 2.3.1.86
   Malonyl-CoA + ACP <=> Malonyl-acyl-carrierprotein-  (cytosol)
   Genes: AAA278O22_CDS_1823

4. butyryl-[acyl-carrier protein]:malonyl-[acyl-carrier-protein], EC 2.3.1.179, 2.3.1.180, 2.3.1.41
   Butyryl-ACP + Malonyl-acyl-carrierprotein- => 3-Oxohexanoyl-[acp] + ACP  (cytosol)
   Genes: AAA278O22_CDS_1824 and AAA278O22_CDS_1826

5. (3R)-3-Hydroxyhexanoyl-[acyl-carrier-protein]:NADP+ oxidoreductase, EC 1.1.1.100, 2.3.1.85, 2.3.1.86
   D-3-Hydroxyhexanoyl-[acp] <=> 3-Oxohexanoyl-[acp]  (cytosol)
   Genes: AAA278O22_CDS_1969 or AAA278O22_CDS_1324 or AAA278O22_CDS_1367

6. acetyl-CoA:[acyl-carrier-protein] S-acetyltransferase, EC 2.3.1.179, 2.3.1.180, 2.3.1.38
   ACP <=> Acetyl-ACP  (cytosol)
   Genes: AAA278O22_CDS_1824 and AAA278O22_CDS_1826

7. Acyl-[acyl-carrier-protein]:malonyl-[acyl-carrier-protein], EC 2.3.1.179, 2.3.1.180, 2.3.1.41
   Malonyl-acyl-carrierprotein- + Acetyl-ACP => Acetoacetyl-ACP + ACP  (cytosol)
   Genes: AAA278O22_CDS_1824 and AAA278O22_CDS_1826

8. (3R)-3-Hydroxybutanoyl-[acyl-carrier protein]:NADP+ oxidoreductase, EC 1.1.1.100, 2.3.1.85, 2.3.1.86
   (R)-3-Hydroxybutanoyl-[acyl-carrier protein] <=> Acetoacetyl-ACP  (cytosol)
   Genes: AAA278O22_CDS_1969 or AAA278O22_CDS_1324 or AAA278O22_CDS_1367

9. hexanoyl-[acyl-carrier protein]:malonyl-[acyl-carrier-protein], EC 2.3.1.179, 2.3.1.180, 2.3.1.41
   Hexanoyl-ACP + Malonyl-acyl-carrierprotein- => 3-oxooctanoyl-acp + ACP  (cytosol)
   Genes: AAA278O22_CDS_1824 and AAA278O22_CDS_1826

10. (3R)-3-Hydroxyoctanoyl-[acyl-carrier-protein]:NADP+ oxidoreductase, EC 1.1.1.100, 2.3.1.85, 2.3.1.86
   (R)-3-Hydroxyoctanoyl-[acyl-carrier protein] <=> 3-oxooctanoyl-acp  (cytosol)
   Genes: AAA278O22_CDS_1969 or AAA278O22_CDS_1324 or AAA278O22_CDS_1367

11. dodecanoyl-[acyl-carrier-protein]:malonyl-[acyl-carrier-protein], EC 2.3.1.179, 2.3.1.180, 2.3.1.41
   Dodecanoyl-ACP + Malonyl-acyl-carrierprotein- => 3-oxotetradecanoyl-acp + ACP  (cytosol)
   Genes: AAA278O22_CDS_1824 and AAA278O22_CDS_1826

12. (3R)-3-Hydroxytetradecanoyl-[acyl-carrier-protein]:NADP+, EC 1.1.1.100, 2.3.1.85, 2.3.1.86
   HMA <=> 3-oxotetradecanoyl-acp  (cytosol)
   Genes: AAA278O22_CDS_1969 or AAA278O22_CDS_1324 or AAA278O22_CDS_1367

13. Decanoyl-[acyl-carrier protein]:malonyl-[acyl-carrier-protein], EC 2.3.1.179, 2.3.1.180, 2.3.1.41
   Decanoyl-ACP + Malonyl-acyl-carrierprotein- => 3-oxododecanoyl-acp + ACP  (cytosol)
   Genes: AAA278O22_CDS_1824 and AAA278O22_CDS_1826

14. (3R)-3-Hydroxydodecanoyl-[acyl-carrier-protein]:NADP+ oxidoreductase, EC 1.1.1.100, 2.3.1.85, 2.3.1.86
   D-3-Hydroxydodecanoyl-[acp] <=> 3-oxododecanoyl-acp  (cytosol)
   Genes: AAA278O22_CDS_1969 or AAA278O22_CDS_1324 or AAA278O22_CDS_1367

15. Tetradecanoyl-[acyl-carrier protein]:malonyl-[acyl-carrier-protein], EC 2.3.1.179, 2.3.1.180, 2.3.1.41
   Myristoyl-ACP + Malonyl-acyl-carrierprotein- => 3-oxohexadecanoyl-acp + ACP  (cytosol)
   Genes: AAA278O22_CDS_1824 and AAA278O22_CDS_1826

16. (3R)-3-Hydroxypalmitoyl-[acyl-carrier-protein]:NADP+ oxidoreductase, EC 1.1.1.100, 2.3.1.85, 2.3.1.86
   R-3-hydroxypalmitoyl-acyl-carrierprotein- <=> 3-oxohexadecanoyl-acp  (cytosol)
   Genes: AAA278O22_CDS_1969 or AAA278O22_CDS_1324 or AAA278O22_CDS_1367

17. Octanoyl-[acyl-carrier protein]:malonyl-[acyl-carrier-protein], EC 2.3.1.179, 2.3.1.180, 2.3.1.41
   Octanoyl-ACP + Malonyl-acyl-carrierprotein- => 3-oxodecanoyl-acp + ACP  (cytosol)
   Genes: AAA278O22_CDS_1824 and AAA278O22_CDS_1826

18. (3R)-3-Hydroxydecanoyl-[acyl-carrier-protein]:NADP+ oxidoreductase, EC 1.1.1.100, 2.3.1.85, 2.3.1.86
   (R)-3-Hydroxydecanoyl-[acyl-carrier protein] <=> 3-oxodecanoyl-acp  (cytosol)
   Genes: AAA278O22_CDS_1969 or AAA278O22_CDS_1324 or AAA278O22_CDS_1367

19. Dodecanoyl-[acyl-carrier protein]:malonyl-CoA, EC 1.3.1.9, 2.3.1.86
   (2E)-Dodecenoyl-[acp] => Dodecanoyl-ACP  (cytosol)
   Genes: AAA278O22_CDS_1970

20. Butyryl-[acyl-carrier protein]:malonyl-CoA, EC 1.3.1.9, 2.3.1.86
   But-2-enoyl-[acyl-carrier protein] => Butyryl-ACP  (cytosol)
   Genes: AAA278O22_CDS_1970

21. Octanoyl-[acyl-carrier protein]:malonyl-CoA, EC 1.3.1.9, 2.3.1.86
   (2E)-Octenoyl-[acp] => Octanoyl-ACP  (cytosol)
   Genes: AAA278O22_CDS_1970

22. Tetradecanoyl-[acyl-carrier protein]:malonyl-CoA, EC 1.3.1.9, 2.3.1.86
   (2E)-Tetradecenoyl-[acp] => Myristoyl-ACP  (cytosol)
   Genes: AAA278O22_CDS_1970

23. Hexanoyl-[acyl-carrier protein]:malonyl-CoA, EC 1.3.1.9, 2.3.1.86
   (2E)-Hexenoyl-[acp] => Hexanoyl-ACP  (cytosol)
   Genes: AAA278O22_CDS_1970

24. Decanoyl-[acyl-carrier protein]:malonyl-CoA, EC 1.3.1.9, 2.3.1.86
   (2E)-Decenoyl-[acp] => Decanoyl-ACP  (cytosol)
   Genes: AAA278O22_CDS_1970